AGORA2 Lactococcus lactis subsp lactis CV56: genome-scale metabolic model of Lactococcus lactis subsp lactis CV56 (version 2.01)
AGORA2 reconstructs the metabolism of human-associated microbes: drafts from KBase/ModelSEED refined with the DEMETER pipeline (Heinken et al. 2023, PMID 36658342).

The model has 1218 reactions, 1054 metabolites and 725 genes. Metabolites by compartment: cytoplasm 916, extracellular 138.
Reactions are grouped by the subsystem they have in other AGORA2 strains.

Subsystems (reactions, genes):
- Glycerophospholipid metabolism: 159, 20
- Exchange/demand reaction: 152, 116
- Transport, extracellular: 147, 125
- Fatty acid synthesis: 109, 6
- Cell wall biosynthesis: 63, 26
- Nucleotide interconversion: 56, 26
- Glycolysis/gluconeogenesis: 30, 35
- Ubiquinone and other terpenoid-quinone biosynthesis: 24, 10
- Folate metabolism: 24, 18
- Valine, leucine, and isoleucine metabolism: 23, 16
- Pyrimidine synthesis: 22, 15
- Methionine and cysteine metabolism: 21, 23
- Pentose phosphate pathway: 20, 18
- Pyruvate metabolism: 19, 21
- Arginine and proline metabolism: 18, 16
- Peptide metabolism: 18, 2
- Starch and sucrose metabolism: 15, 12
- Vitamin B2 metabolism: 13, 11
- Aminosugar metabolism: 12, 13
- Pyrimidine catabolism: 12, 10
- NAD metabolism: 12, 10
- Purine synthesis: 11, 12
- Histidine metabolism: 11, 10
- Phenylalanine metabolism: 11, 15
- Vitamin B12 metabolism: 10, 1
- Glycine, serine, alanine, and threonine metabolism: 10, 9
- Respiration: 10, 15
- Purine catabolism: 9, 8
- Tryptophan metabolism: 9, 11
- CoA synthesis: 9, 8
- Thiamine metabolism: 9, 9
- Pentose and glucuronate interconversions: 8, 8
- Fatty acid oxidation: 8, 5
- Alanine and aspartate metabolism: 8, 11
- Lysine metabolism: 7, 7
- Urea cycle: 7, 5
- Citric acid cycle: 7, 5
- Glutamate metabolism: 7, 9
- Heme synthesis: 7, 2
- Fructose and mannose metabolism: 7, 5
- Vitamin B6 metabolism: 6, 3
- Terpenoid backbone biosynthesis: 6, 6
- Galactose metabolism: 6, 5
- Cholesterol metabolism: 5, 5
- Squalene and cholesterol synthesis: 5, 5
- Propanoate metabolism: 4, 5
- Nucleotide salvage pathway: 4, 5
- Glutathione metabolism: 4, 2
- Drug metabolism: 4, 2
- Butanoate metabolism: 3, 7
- Tetrahydrobiopterin metabolism: 3, 2
- Inositol phosphate metabolism: 3, 1
- Tyrosine metabolism: 3, 7
- Unassigned: 3, 2
- Benzoate degradation: 2, 3
- Plant polysaccharide degradation: 2, 0
- Nucleotide sugar metabolism: 2, 2
- tRNA Charging: 2, 1
- Others: 2, 2
- ROS detoxification: 2, 2
- Glyoxylate and dicarboxylate metabolism: 2, 1
- Aminobenzoate degradation: 1, 1
- Biotin metabolism: 1, 3
- Heparan sulfate degradation: 1, 1
- Miscellaneous: 1, 0
- Selenoamino acid metabolism: 1, 1
- Biosynthesis of siderophore group nonribosomal peptides: 1, 1
- Oxidative phosphorylation: 1, 1
- Lipoate metabolism: 1, 1
- Lipopolysaccharide biosynthesis: 1, 1
- Sulfur metabolism: 1, 2
- Reactions with no subsystem: 1, 0